Pathway: Biosynthesis of secondary metabolites - Mameliella alba (part 1 of 3)
KEGG pathway malu01110
Organism: Mameliella alba (Prokaryotes > Bacteria > Alphaproteobacteria > Mameliella)
The steps and any description are KEGG's general ones. This genome's genes are matched to them by orthology.
Class: Pathway map

Valine/isoleucine biosynthesis, pyruvate => valine / 2-oxobutanoate => isoleucine (module M00019, complete in this genome)
1) Pyruvate <=> (S)-2-Acetolactate. (S)-2-Acetolactate + CO2 <=> 2 Pyruvate (R00226, EC 2.2.1.6). Catalysed by acetolactate synthase I/II/III large subunit: KU6B_12020, KU6B_14260, KU6B_26360, ilvB (KU6B_53770); acetolactate synthase I/III small subunit: ilvH (KU6B_26330).
2) (S)-2-Acetolactate <=> 3-Hydroxy-3-methyl-2-oxobutanoic acid (R05071, EC 1.1.1.86). Catalysed by ketol-acid reductoisomerase: ilvC (KU6B_18730).
3) 3-Hydroxy-3-methyl-2-oxobutanoic acid <=> (R)-2,3-Dihydroxy-3-methylbutanoate. (R)-2,3-Dihydroxy-3-methylbutanoate + NADP+ <=> 3-Hydroxy-3-methyl-2-oxobutanoic acid + NADPH + H+ (R04440, EC 1.1.1.86). Catalysed by ketol-acid reductoisomerase: ilvC.
Alternative to steps 2-3: (S)-2-Acetolactate => (R)-2,3-Dihydroxy-3-methylbutanoate. (R)-2,3-Dihydroxy-3-methylbutanoate + NADP+ <=> (S)-2-Acetolactate + NADPH + H+ (R04439, EC 1.1.1.86). Catalysed by ketol-acid reductoisomerase: ilvC.
4) (R)-2,3-Dihydroxy-3-methylbutanoate <=> 3-Methyl-2-oxobutanoic acid. (R)-2,3-Dihydroxy-3-methylbutanoate <=> 3-Methyl-2-oxobutanoic acid + H2O (R04441, EC 4.2.1.9). Catalysed by dihydroxy-acid dehydratase: ilvD_1 (KU6B_02220), ilvD_2 (KU6B_13500), KU6B_19290.
5) 3-Methyl-2-oxobutanoic acid <=> L-Valine. L-Valine + 2-Oxoglutarate <=> 3-Methyl-2-oxobutanoic acid + L-Glutamate (R01214, EC 2.6.1.42). Catalysed by branched-chain amino acid aminotransferase: ilvE2_1 (KU6B_14390), KU6B_21750, ilvE1 (KU6B_42280), ilvE (KU6B_43380), ilvE2_2 (KU6B_55590).
6) New starting compound: 2-Oxobutanoate <=> (S)-2-Aceto-2-hydroxybutanoate. Pyruvate + 2-Oxobutanoate <=> (S)-2-Aceto-2-hydroxybutanoate + CO2 (R08648, EC 2.2.1.6). Catalysed by acetolactate synthase I/II/III large subunit: KU6B_12020, KU6B_14260, KU6B_26360, ilvB; acetolactate synthase I/III small subunit: ilvH.
7) (S)-2-Aceto-2-hydroxybutanoate <=> (R)-3-Hydroxy-3-methyl-2-oxopentanoate (R05069, EC 1.1.1.86). Catalysed by ketol-acid reductoisomerase: ilvC.
8) (R)-3-Hydroxy-3-methyl-2-oxopentanoate <=> (R)-2,3-Dihydroxy-3-methylpentanoate. (R)-2,3-Dihydroxy-3-methylpentanoate + NADP+ <=> (R)-3-Hydroxy-3-methyl-2-oxopentanoate + NADPH + H+ (R05068, EC 1.1.1.86). Catalysed by ketol-acid reductoisomerase: ilvC.
9) (R)-2,3-Dihydroxy-3-methylpentanoate <=> (S)-3-Methyl-2-oxopentanoic acid. (R)-2,3-Dihydroxy-3-methylpentanoate <=> (S)-3-Methyl-2-oxopentanoic acid + H2O (R05070, EC 4.2.1.9). Catalysed by dihydroxy-acid dehydratase: ilvD_1, ilvD_2, KU6B_19290.
10) (S)-3-Methyl-2-oxopentanoic acid <=> L-Isoleucine. L-Isoleucine + 2-Oxoglutarate <=> (S)-3-Methyl-2-oxopentanoic acid + L-Glutamate (R02199, EC 2.6.1.42). Catalysed by branched-chain amino acid aminotransferase: ilvE2_1, KU6B_21750, ilvE1, ilvE, ilvE2_2.

C5 isoprenoid biosynthesis, non-mevalonate pathway (module M00096, complete in this genome)
1) D-Glyceraldehyde 3-phosphate + Pyruvate <=> 1-Deoxy-D-xylulose 5-phosphate. Pyruvate + D-Glyceraldehyde 3-phosphate <=> 1-Deoxy-D-xylulose 5-phosphate + CO2 (R05636, EC 2.2.1.7). Catalysed by 1-deoxy-D-xylulose-5-phosphate synthase: dxs1 (KU6B_16520), dxs (KU6B_42340).
2) 1-Deoxy-D-xylulose 5-phosphate <=> 2-C-Methyl-D-erythritol 4-phosphate. 2-C-Methyl-D-erythritol 4-phosphate + NADP+ <=> 1-Deoxy-D-xylulose 5-phosphate + NADPH + H+ (R05688, EC 1.1.1.267). Catalysed by 1-deoxy-D-xylulose-5-phosphate reductoisomerase: dxr (KU6B_28880).
3) 2-C-Methyl-D-erythritol 4-phosphate <=> 4-(Cytidine 5'-diphospho)-2-C-methyl-D-erythritol. 2-C-Methyl-D-erythritol 4-phosphate + CTP <=> 4-(Cytidine 5'-diphospho)-2-C-methyl-D-erythritol + Diphosphate (R05633, EC 2.7.7.60). Catalysed by 2-C-methyl-D-erythritol 4-phosphate cytidylyltransferase / 2-C-methyl-D-erythritol 2,4-cyclodiphosphate synthase: ispDF (KU6B_30930).
4) 4-(Cytidine 5'-diphospho)-2-C-methyl-D-erythritol <=> 2-Phospho-4-(cytidine 5'-diphospho)-2-C-methyl-D-erythritol. 4-(Cytidine 5'-diphospho)-2-C-methyl-D-erythritol + ATP <=> 2-Phospho-4-(cytidine 5'-diphospho)-2-C-methyl-D-erythritol + ADP (R05634, EC 2.7.1.148). Catalysed by 4-diphosphocytidyl-2-C-methyl-D-erythritol kinase: ispE (KU6B_45690).
5) 2-Phospho-4-(cytidine 5'-diphospho)-2-C-methyl-D-erythritol <=> 2-C-Methyl-D-erythritol 2,4-cyclodiphosphate. 2-Phospho-4-(cytidine 5'-diphospho)-2-C-methyl-D-erythritol <=> 2-C-Methyl-D-erythritol 2,4-cyclodiphosphate + CMP (R05637, EC 4.6.1.12). Catalysed by 2-C-methyl-D-erythritol 4-phosphate cytidylyltransferase / 2-C-methyl-D-erythritol 2,4-cyclodiphosphate synthase: ispDF.
6) 2-C-Methyl-D-erythritol 2,4-cyclodiphosphate <=> 1-Hydroxy-2-methyl-2-butenyl 4-diphosphate. 2-C-Methyl-D-erythritol 2,4-cyclodiphosphate + 2 Reduced ferredoxin <=> 1-Hydroxy-2-methyl-2-butenyl 4-diphosphate + H2O + 2 Oxidized ferredoxin (R08689, EC 1.17.7.1). Catalysed by (E)-4-hydroxy-3-methylbut-2-enyl-diphosphate synthase: ispG (KU6B_26190). Alternatively: 1-Hydroxy-2-methyl-2-butenyl 4-diphosphate + H2O + Oxidized flavodoxin <=> 2-C-Methyl-D-erythritol 2,4-cyclodiphosphate + Reduced flavodoxin (R10859, EC 1.17.7.3). Catalysed by (E)-4-hydroxy-3-methylbut-2-enyl-diphosphate synthase: ispG.
7) 1-Hydroxy-2-methyl-2-butenyl 4-diphosphate <=> Isopentenyl diphosphate. 1-Hydroxy-2-methyl-2-butenyl 4-diphosphate + 2 Reduced ferredoxin + 2 H+ <=> Isopentenyl diphosphate + 2 Oxidized ferredoxin + H2O (R05884, EC 1.17.7.4). Catalysed by 4-hydroxy-3-methylbut-2-en-1-yl diphosphate reductase: ispH (KU6B_08280).
8) Isopentenyl diphosphate <=> Dimethylallyl diphosphate (R01123, EC 5.3.3.2). Catalysed by isopentenyl-diphosphate Delta-isomerase: idi (KU6B_00980).

Shikimate pathway, phosphoenolpyruvate + erythrose-4P => chorismate (module M00022, complete in this genome)
1) Phosphoenolpyruvate + D-Erythrose 4-phosphate <=> 2-Dehydro-3-deoxy-D-arabino-heptonate 7-phosphate. Phosphoenolpyruvate + D-Erythrose 4-phosphate + H2O <=> 2-Dehydro-3-deoxy-D-arabino-heptonate 7-phosphate + Orthophosphate (R01826, EC 2.5.1.54). Catalysed by 3-deoxy-7-phosphoheptulonate synthase: KU6B_27550.
2) 2-Dehydro-3-deoxy-D-arabino-heptonate 7-phosphate <=> 3-Dehydroquinate. 2-Dehydro-3-deoxy-D-arabino-heptonate 7-phosphate <=> 3-Dehydroquinate + Orthophosphate (R03083, EC 4.2.3.4). Catalysed by 3-dehydroquinate synthase: KU6B_29080, KU6B_29090.
3) 3-Dehydroquinate <=> 3-Dehydroshikimate. 3-Dehydroquinate <=> 3-Dehydroshikimate + H2O (R03084, EC 4.2.1.10). Catalysed by 3-dehydroquinate dehydratase II: KU6B_11300, aroQ (KU6B_27360).
4) 3-Dehydroshikimate <=> Shikimate. Shikimate + NADP+ <=> 3-Dehydroshikimate + NADPH + H+ (R02413, EC 1.1.1.25). Catalysed by shikimate dehydrogenase: aroE_1 (KU6B_11310), aroE_2 (KU6B_54810).
5) Shikimate <=> Shikimate 3-phosphate. ATP + Shikimate <=> ADP + Shikimate 3-phosphate (R02412, EC 2.7.1.71). Catalysed by shikimate kinase: aroK_1 (KU6B_29100).
6) Shikimate 3-phosphate <=> 5-O-(1-Carboxyvinyl)-3-phosphoshikimate. Phosphoenolpyruvate + Shikimate 3-phosphate <=> Orthophosphate + 5-O-(1-Carboxyvinyl)-3-phosphoshikimate (R03460, EC 2.5.1.19). Catalysed by 3-phosphoshikimate 1-carboxyvinyltransferase: aroA (KU6B_47230).
7) 5-O-(1-Carboxyvinyl)-3-phosphoshikimate <=> Chorismate. 5-O-(1-Carboxyvinyl)-3-phosphoshikimate <=> Chorismate + Orthophosphate (R01714, EC 4.2.3.5). Catalysed by chorismate synthase: aroC (KU6B_49510).

Tryptophan biosynthesis, chorismate => tryptophan (module M00023, complete in this genome)
1) Chorismate <=> Anthranilate. Chorismate + Ammonia <=> Anthranilate + Pyruvate + H2O (R00985, EC 4.1.3.27). Catalysed by anthranilate synthase component I: KU6B_27900, KU6B_27910; anthranilate synthase component II: trpG (KU6B_31300). Alternatively: Chorismate + L-Glutamine <=> Anthranilate + Pyruvate + L-Glutamate (R00986, EC 4.1.3.27). Catalysed by anthranilate synthase component I: KU6B_27900, KU6B_27910; anthranilate synthase component II: trpG.
2) Anthranilate <=> N-(5-Phospho-D-ribosyl)anthranilate. N-(5-Phospho-D-ribosyl)anthranilate + Diphosphate <=> Anthranilate + 5-Phospho-alpha-D-ribose 1-diphosphate (R01073, EC 2.4.2.18). Catalysed by anthranilate phosphoribosyltransferase: trpD (KU6B_31310).
3) N-(5-Phospho-D-ribosyl)anthranilate <=> 1-(2-Carboxyphenylamino)-1-deoxy-D-ribulose 5-phosphate (R03509, EC 5.3.1.24). Catalysed by phosphoribosylanthranilate isomerase: trpF (KU6B_45300).
4) 1-(2-Carboxyphenylamino)-1-deoxy-D-ribulose 5-phosphate <=> Indoleglycerol phosphate. 1-(2-Carboxyphenylamino)-1-deoxy-D-ribulose 5-phosphate <=> Indoleglycerol phosphate + CO2 + H2O (R03508, EC 4.1.1.48). Catalysed by indole-3-glycerol phosphate synthase: trpC (KU6B_31330).
5) Indoleglycerol phosphate <=> L-Tryptophan. L-Serine + Indoleglycerol phosphate <=> L-Tryptophan + D-Glyceraldehyde 3-phosphate + H2O (R02722, EC 4.2.1.20). Catalysed by tryptophan synthase alpha chain: trpA (KU6B_13000); tryptophan synthase beta chain: trpB (KU6B_12850).

Lycopene biosynthesis, geranylgeranyl-PP => lycopene (module M00097, complete in this genome)
1) Geranylgeranyl diphosphate <=> Prephytoene diphosphate. 2 Geranylgeranyl diphosphate <=> Diphosphate + Prephytoene diphosphate (R02065, EC 2.5.1.32). Catalysed by 15-cis-phytoene synthase: crtB (KU6B_16350), KU6B_20480.
2) Prephytoene diphosphate <=> 15-cis-Phytoene. Prephytoene diphosphate <=> Diphosphate + 15-cis-Phytoene (R04218, EC 2.5.1.32). Catalysed by 15-cis-phytoene synthase: crtB, KU6B_20480.
3) 15-cis-Phytoene <=> 15,9'-dicis-Phytofluene. Reaction R09653. No gene is listed for this step.
4) 15,9'-dicis-Phytofluene <=> 9,15,9'-tricis-zeta-Carotene. Reaction R09654. No gene is listed for this step.
5) 9,15,9'-tricis-zeta-Carotene <=> 9,9'-dicis-zeta-Carotene. Reaction R09655. No gene is listed for this step.
6) 9,9'-dicis-zeta-Carotene <=> 7,9,9'-tricis-Neurosporene. Reaction R09656. No gene is listed for this step.
7) 7,9,9'-tricis-Neurosporene <=> 7,9,7',9'-tetracis-Lycopene. Reaction R09658. No gene is listed for this step.
8) 7,9,7',9'-tetracis-Lycopene <=> Lycopene. Reaction R07512. No gene is listed for this step.
9) From the product of step 2: 15-cis-Phytoene <=> all-trans-Phytofluene. 15-cis-Phytoene + Acceptor <=> all-trans-Phytofluene + Reduced acceptor (R09692, EC 1.3.99.28, 1.3.99.29, 1.3.99.31). Catalysed by phytoene desaturase: crtI (KU6B_16340).
10) all-trans-Phytofluene <=> all-trans-zeta-Carotene. all-trans-Phytofluene + Acceptor <=> all-trans-zeta-Carotene + Reduced acceptor (R04787, EC 1.3.99.28, 1.3.99.29, 1.3.99.31). Catalysed by phytoene desaturase: crtI.
11) all-trans-zeta-Carotene <=> all-trans-Neurosporene. all-trans-zeta-Carotene + Reduced acceptor + Oxygen <=> all-trans-Neurosporene + 2 H2O + Acceptor (R04798, EC 1.3.99.26, 1.3.99.28, 1.3.99.31). Catalysed by phytoene desaturase: crtI.
12) all-trans-Neurosporene <=> Lycopene. all-trans-Neurosporene + Reduced acceptor + Oxygen <=> Lycopene + Acceptor + 2 H2O (R04800, EC 1.3.99.26, 1.3.99.31). Catalysed by phytoene desaturase: crtI.

Spirilloxanthin biosynthesis, bacteria, lycopene => spirilloxanthin (module M01039, complete in this genome)
1) Lycopene <=> 1-Hydroxy-1,2-dihydrolycopene. Lycopene + H2O <=> 1-Hydroxy-1,2-dihydrolycopene (R07519, EC 4.2.1.131). Catalysed by carotenoid 1,2-hydratase: crtC (KU6B_16380).
2) 1-Hydroxy-1,2-dihydrolycopene <=> 3,4-Dehydrorhodopin. 1-Hydroxy-1,2-dihydrolycopene + Acceptor <=> 3,4-Dehydrorhodopin + Reduced acceptor (R07520, EC 1.3.99.27). Catalysed by 1-hydroxycarotenoid 3,4-desaturase: crtD (KU6B_16390).
3) 3,4-Dehydrorhodopin <=> Anhydrorhodovibrin. 3,4-Dehydrorhodopin + S-Adenosyl-L-methionine <=> Anhydrorhodovibrin + S-Adenosyl-L-homocysteine (R07521, EC 2.1.1.210). Catalysed by demethylspheroidene O-methyltransferase: crtF (KU6B_16410).
4) Anhydrorhodovibrin <=> Rhodovibrin. Anhydrorhodovibrin + H2O <=> Rhodovibrin (R07522, EC 4.2.1.131). Catalysed by carotenoid 1,2-hydratase: crtC.
5) Rhodovibrin <=> Hydroxyspirilloxanthin (R07523, EC 1.3.99.27). Catalysed by 1-hydroxycarotenoid 3,4-desaturase: crtD.
6) Hydroxyspirilloxanthin <=> Spirilloxanthin. Hydroxyspirilloxanthin + S-Adenosyl-L-methionine <=> Spirilloxanthin + S-Adenosyl-L-homocysteine (R07524, EC 2.1.1.210). Catalysed by demethylspheroidene O-methyltransferase: crtF.

Leucine biosynthesis, 2-oxoisovalerate => 2-oxoisocaproate (module M00432, complete in this genome)
1) 3-Methyl-2-oxobutanoic acid + Acetyl-CoA <=> alpha-Isopropylmalate. alpha-Isopropylmalate + CoA <=> Acetyl-CoA + 3-Methyl-2-oxobutanoic acid + H2O (R01213, EC 2.3.3.13). Catalysed by 2-isopropylmalate synthase: KU6B_20460, leuA (KU6B_53230).
2) alpha-Isopropylmalate <=> (2R,3S)-3-Isopropylmalate. alpha-Isopropylmalate <=> 2-Isopropylmaleate + H2O (R03968, EC 4.2.1.33). Catalysed by 3-isopropylmalate/(R)-2-methylmalate dehydratase large subunit: leuC (KU6B_01060); 3-isopropylmalate/(R)-2-methylmalate dehydratase small subunit: leuD (KU6B_01080). Then: (2R,3S)-3-Isopropylmalate <=> 2-Isopropylmaleate + H2O (R04001, EC 4.2.1.33). Catalysed by 3-isopropylmalate/(R)-2-methylmalate dehydratase large subunit: leuC; 3-isopropylmalate/(R)-2-methylmalate dehydratase small subunit: leuD.
3) (2R,3S)-3-Isopropylmalate => 4-Methyl-2-oxopentanoate. (2R,3S)-3-Isopropylmalate + NAD+ <=> (2S)-2-Isopropyl-3-oxosuccinate + NADH + H+ (R04426, EC 1.1.1.85). Catalysed by 3-isopropylmalate dehydrogenase: leuB (KU6B_01130). Then: 4-Methyl-2-oxopentanoate + CO2 <=> (2S)-2-Isopropyl-3-oxosuccinate (R01652). Non-enzymatic.

dTDP-L-Rha biosynthesis, Glc-1P => dTDP-L-Rha (module M00793, complete in this genome)
1) D-Glucose 1-phosphate <=> dTDP-glucose. dTTP + D-Glucose 1-phosphate <=> Diphosphate + dTDP-glucose (R02328, EC 2.7.7.24). Catalysed by glucose-1-phosphate thymidylyltransferase: rfbA (KU6B_41090).
2) dTDP-glucose <=> dTDP-4-oxo-6-deoxy-D-glucose. dTDP-glucose <=> dTDP-4-oxo-6-deoxy-D-glucose + H2O (R06513, EC 4.2.1.46). Catalysed by dTDP-glucose 4,6-dehydratase: rfbB (KU6B_41120).
3) dTDP-4-oxo-6-deoxy-D-glucose <=> dTDP-4-dehydro-beta-L-rhamnose (R06514, EC 5.1.3.13). Catalysed by dTDP-4-dehydrorhamnose 3,5-epimerase: rfbC (KU6B_41110).
4) dTDP-4-dehydro-beta-L-rhamnose <=> dTDP-L-rhamnose. dTDP-L-rhamnose + NADP+ <=> dTDP-4-dehydro-beta-L-rhamnose + NADPH + H+ (R02777, EC 1.1.1.133). Catalysed by dTDP-4-dehydrorhamnose reductase: rmlD_rfbD (KU6B_41130).

C10-C20 isoprenoid biosynthesis, bacteria (module M00364, complete in this genome)
1) Dimethylallyl diphosphate + Isopentenyl diphosphate <=> Geranyl diphosphate. Dimethylallyl diphosphate + Isopentenyl diphosphate <=> Diphosphate + Geranyl diphosphate (R01658, EC 2.5.1.1). Catalysed by farnesyl diphosphate synthase: ispA (KU6B_42330); geranylgeranyl diphosphate synthase, type II: crtE (KU6B_16400).
2) Geranyl diphosphate + Isopentenyl diphosphate <=> trans,trans-Farnesyl diphosphate. Geranyl diphosphate + Isopentenyl diphosphate <=> Diphosphate + trans,trans-Farnesyl diphosphate (R02003, EC 2.5.1.10). Catalysed by farnesyl diphosphate synthase: ispA; geranylgeranyl diphosphate synthase, type II: crtE.
3) trans,trans-Farnesyl diphosphate + Isopentenyl diphosphate <=> Geranylgeranyl diphosphate. trans,trans-Farnesyl diphosphate + Isopentenyl diphosphate <=> Diphosphate + Geranylgeranyl diphosphate (R02061, EC 2.5.1.29). Catalysed by geranylgeranyl diphosphate synthase, type II: crtE.

Cysteine biosynthesis, serine => cysteine (module M00021, complete in this genome)
1) L-Serine <=> O-Acetyl-L-serine. L-Serine + Acetyl-CoA <=> O-Acetyl-L-serine + CoA (R00586, EC 2.3.1.30). Catalysed by serine O-acetyltransferase: cysE (KU6B_23020), KU6B_53010.
2) O-Acetyl-L-serine + Hydrogen sulfide <=> L-Cysteine. O-Acetyl-L-serine + Hydrogen sulfide <=> L-Cysteine + Acetate (R00897, EC 2.5.1.47). Catalysed by cysteine synthase: cysM (KU6B_01030), cysK1 (KU6B_17050), cysK (KU6B_31640).

Histidine biosynthesis, PRPP => histidine (module M00026, partly present)
1) 5-Phospho-alpha-D-ribose 1-diphosphate <=> 1-(5-Phospho-D-ribosyl)-ATP. 1-(5-Phospho-D-ribosyl)-ATP + Diphosphate <=> ATP + 5-Phospho-alpha-D-ribose 1-diphosphate (R01071, EC 2.4.2.17). Catalysed by ATP phosphoribosyltransferase: hisG (KU6B_09560); ATP phosphoribosyltransferase regulatory subunit: KU6B_09550.
2) 1-(5-Phospho-D-ribosyl)-ATP <=> Phosphoribosyl-AMP. 1-(5-Phospho-D-ribosyl)-ATP + H2O <=> Phosphoribosyl-AMP + Diphosphate (R04035, EC 3.6.1.31). Catalysed by phosphoribosyl-ATP pyrophosphohydrolase: hisE (KU6B_17840).
3) Phosphoribosyl-AMP <=> 5-(5-Phospho-D-ribosylaminoformimino)-1-(5-phosphoribosyl)-imidazole-4-carboxamide. Phosphoribosyl-AMP + H2O <=> 5-(5-Phospho-D-ribosylaminoformimino)-1-(5-phosphoribosyl)-imidazole-4-carboxamide (R04037, EC 3.5.4.19). Catalysed by phosphoribosyl-AMP cyclohydrolase: hisI (KU6B_28410).
4) 5-(5-Phospho-D-ribosylaminoformimino)-1-(5-phosphoribosyl)-imidazole-4-carboxamide <=> N-(5'-Phospho-D-1'-ribulosylformimino)-5-amino-1-(5''-phospho-D-ribosyl)-4-imidazolecarboxamide (R04640, EC 5.3.1.16). Catalysed by phosphoribosylformimino-5-aminoimidazole carboxamide ribotide isomerase: hisA (KU6B_17880).
5) N-(5'-Phospho-D-1'-ribulosylformimino)-5-amino-1-(5''-phospho-D-ribosyl)-4-imidazolecarboxamide <=> D-erythro-1-(Imidazol-4-yl)glycerol 3-phosphate. N-(5'-Phospho-D-1'-ribulosylformimino)-5-amino-1-(5''-phospho-D-ribosyl)-4-imidazolecarboxamide + L-Glutamine <=> D-erythro-1-(Imidazol-4-yl)glycerol 3-phosphate + 1-(5'-Phosphoribosyl)-5-amino-4-imidazolecarboxamide + L-Glutamate (R04558, EC 4.3.2.10). Catalysed by imidazole glycerol-phosphate synthase subunit HisF: hisF (KU6B_17860); imidazole glycerol-phosphate synthase subunit HisH: hisH (KU6B_17910).
6) D-erythro-1-(Imidazol-4-yl)glycerol 3-phosphate <=> 3-(Imidazol-4-yl)-2-oxopropyl phosphate. D-erythro-1-(Imidazol-4-yl)glycerol 3-phosphate <=> 3-(Imidazol-4-yl)-2-oxopropyl phosphate + H2O (R03457, EC 4.2.1.19). Catalysed by imidazoleglycerol-phosphate dehydratase: hisB (KU6B_17920).
7) 3-(Imidazol-4-yl)-2-oxopropyl phosphate <=> L-Histidinol phosphate. L-Histidinol phosphate + 2-Oxoglutarate <=> 3-(Imidazol-4-yl)-2-oxopropyl phosphate + L-Glutamate (R03243, EC 2.6.1.9). Catalysed by histidinol-phosphate aminotransferase: hisC_1 (KU6B_00650), KU6B_15270, hisC_2 (KU6B_55810).
8) L-Histidinol phosphate <=> L-Histidinol. Reaction R03013. No gene is listed for this step.
9) L-Histidinol <=> L-Histidinal. L-Histidinol + NAD+ <=> L-Histidinal + NADH + H+ (R03012, EC 1.1.1.23). Catalysed by histidinol dehydrogenase: hisD1 (KU6B_38500).
10) L-Histidinal <=> L-Histidine. L-Histidinal + H2O + NAD+ <=> L-Histidine + NADH + H+ (R01163, EC 1.1.1.23). Catalysed by histidinol dehydrogenase: hisD1.

Heme biosynthesis, plants and bacteria, glutamate => heme (module M00121, partly present)
1) L-Glutamate <=> L-Glutamyl-tRNA(Glu). tRNA(Glu) + L-Glutamate + ATP <=> L-Glutamyl-tRNA(Glu) + Diphosphate + AMP (R05578, EC 6.1.1.17). Catalysed by glutamyl-tRNA synthetase: gltX2 (KU6B_00340), gltX1 (KU6B_31380).
2) L-Glutamyl-tRNA(Glu) <=> (S)-4-Amino-5-oxopentanoate. Reaction R04109. No gene is listed for this step.
3) (S)-4-Amino-5-oxopentanoate <=> 5-Aminolevulinate. Reaction R02272. No gene is listed for this step.
4) 5-Aminolevulinate <=> Porphobilinogen. 2 5-Aminolevulinate <=> Porphobilinogen + 2 H2O (R00036, EC 4.2.1.24). Catalysed by porphobilinogen synthase: hemB (KU6B_25870).
5) Porphobilinogen <=> Hydroxymethylbilane. 4 Porphobilinogen + H2O <=> Hydroxymethylbilane + 4 Ammonia (R00084, EC 2.5.1.61). Catalysed by hydroxymethylbilane synthase: hemC (KU6B_50040).
6) Hydroxymethylbilane <=> Uroporphyrinogen III. Hydroxymethylbilane <=> Uroporphyrinogen III + H2O (R03165, EC 4.2.1.75). Catalysed by uroporphyrinogen-III synthase: KU6B_53940.
7) Uroporphyrinogen III <=> Coproporphyrinogen III. Uroporphyrinogen III <=> Coproporphyrinogen III + 4 CO2 (R03197, EC 4.1.1.37). Catalysed by uroporphyrinogen decarboxylase: hemE (KU6B_50030).
8) Coproporphyrinogen III <=> Protoporphyrinogen IX. Coproporphyrinogen III + Oxygen <=> Protoporphyrinogen IX + 2 CO2 + 2 H2O (R03220, EC 1.3.3.3). Catalysed by coproporphyrinogen III oxidase: hemF (KU6B_50160). Alternatively: Coproporphyrinogen III + 2 S-Adenosyl-L-methionine <=> Protoporphyrinogen IX + 2 CO2 + 2 L-Methionine + 2 5'-Deoxyadenosine (R06895, EC 1.3.98.3). Catalysed by oxygen-independent coproporphyrinogen III oxidase: hemN (KU6B_32860), hemZ (KU6B_41230).
9) Protoporphyrinogen IX => Protoporphyrin. Protoporphyrinogen IX + 3 Quinone <=> Protoporphyrin + 3 Hydroquinone (R09489, EC 1.3.5.3). Catalysed by menaquinone-dependent protoporphyrinogen oxidase: hemG (KU6B_17040). Alternatively: Protoporphyrinogen IX + 3 Acceptor <=> Protoporphyrin + 3 Reduced acceptor (R12605, EC 1.3.99.-). Catalysed by protoporphyrinogen IX oxidase: KU6B_52660.
10) Protoporphyrin <=> Heme. Protoporphyrin + Fe2+ <=> Heme + 2 H+ (R00310, EC 4.98.1.1). Catalysed by protoporphyrin/coproporphyrin ferrochelatase: HemH (KU6B_54350).

Riboflavin biosynthesis, plants and bacteria, GTP => riboflavin/FMN/FAD (module M00125, partly present)
1) GTP <=> 2,5-Diamino-6-(5-phospho-D-ribosylamino)pyrimidin-4(3H)-one. GTP + 4 H2O <=> Formate + 2,5-Diamino-6-(5-phospho-D-ribosylamino)pyrimidin-4(3H)-one + 2 Orthophosphate (R00425, EC 3.5.4.25). Catalysed by GTP cyclohydrolase II: ribA (KU6B_42450); 3,4-dihydroxy 2-butanone 4-phosphate synthase / GTP cyclohydrolase II: ribBA (KU6B_38250).
2) 2,5-Diamino-6-(5-phospho-D-ribosylamino)pyrimidin-4(3H)-one <=> 5-Amino-6-(5'-phosphoribosylamino)uracil. 2,5-Diamino-6-(5-phospho-D-ribosylamino)pyrimidin-4(3H)-one + H2O <=> 5-Amino-6-(5'-phosphoribosylamino)uracil + Ammonia (R03459, EC 3.5.4.26). Catalysed by diaminohydroxyphosphoribosylaminopyrimidine deaminase / 5-amino-6-(5-phosphoribosylamino)uracil reductase: KU6B_10650.
3) 5-Amino-6-(5'-phosphoribosylamino)uracil <=> 5-Amino-6-(5'-phospho-D-ribitylamino)uracil. 5-Amino-6-(5'-phospho-D-ribitylamino)uracil + NADP+ <=> 5-Amino-6-(5'-phosphoribosylamino)uracil + NADPH + H+ (R03458, EC 1.1.1.193). Catalysed by diaminohydroxyphosphoribosylaminopyrimidine deaminase / 5-amino-6-(5-phosphoribosylamino)uracil reductase: KU6B_10650.
4) 5-Amino-6-(5'-phospho-D-ribitylamino)uracil <=> 5-Amino-6-(1-D-ribitylamino)uracil. Reaction R07280. No gene is listed for this step.
5) New starting compound: D-Ribulose 5-phosphate <=> L-3,4-Dihydroxybutan-2-one 4-phosphate. D-Ribulose 5-phosphate <=> L-3,4-Dihydroxybutan-2-one 4-phosphate + Formate (R07281, EC 4.1.99.12). Catalysed by 3,4-dihydroxy 2-butanone 4-phosphate synthase / GTP cyclohydrolase II: ribBA.
6) 5-Amino-6-(1-D-ribitylamino)uracil + L-3,4-Dihydroxybutan-2-one 4-phosphate <=> 6,7-Dimethyl-8-(D-ribityl)lumazine. 5-Amino-6-(1-D-ribitylamino)uracil + L-3,4-Dihydroxybutan-2-one 4-phosphate <=> 6,7-Dimethyl-8-(D-ribityl)lumazine + 2 H2O + Orthophosphate (R04457, EC 2.5.1.78). Catalysed by 6,7-dimethyl-8-ribityllumazine synthase: ribH (KU6B_05440), KU6B_38230, KU6B_38240.
7) 6,7-Dimethyl-8-(D-ribityl)lumazine <=> Riboflavin. 2 6,7-Dimethyl-8-(D-ribityl)lumazine <=> Riboflavin + 5-Amino-6-(1-D-ribitylamino)uracil (R00066, EC 2.5.1.9). Catalysed by riboflavin synthase: KU6B_10690.
8) Riboflavin <=> FMN. ATP + Riboflavin <=> ADP + FMN (R00549, EC 2.7.1.26). Catalysed by riboflavin kinase / FMN adenylyltransferase: ribF (KU6B_08630), KU6B_25160.
9) FMN <=> FAD. ATP + FMN <=> Diphosphate + FAD (R00161, EC 2.7.7.2). Catalysed by riboflavin kinase / FMN adenylyltransferase: ribF, KU6B_25160.

Lysine biosynthesis, DAP aminotransferase pathway, aspartate => lysine (module M00527, partly present)
1) L-Aspartate <=> 4-Phospho-L-aspartate. ATP + L-Aspartate <=> ADP + 4-Phospho-L-aspartate (R00480, EC 2.7.2.4). Catalysed by aspartate kinase: KU6B_22360, KU6B_38580, KU6B_38590.
2) 4-Phospho-L-aspartate <=> L-Aspartate 4-semialdehyde. L-Aspartate 4-semialdehyde + Orthophosphate + NADP+ <=> 4-Phospho-L-aspartate + NADPH + H+ (R02291, EC 1.2.1.11). Catalysed by aspartate-semialdehyde dehydrogenase: asd (KU6B_51480).
3) L-Aspartate 4-semialdehyde <=> (2S,4S)-4-Hydroxy-2,3,4,5-tetrahydrodipicolinate. L-Aspartate 4-semialdehyde + Pyruvate <=> (2S,4S)-4-Hydroxy-2,3,4,5-tetrahydrodipicolinate + H2O (R10147, EC 4.3.3.7). Catalysed by 4-hydroxy-tetrahydrodipicolinate synthase: KU6B_16950, KU6B_33840, dapA (KU6B_42980), KU6B_55610.
4) (2S,4S)-4-Hydroxy-2,3,4,5-tetrahydrodipicolinate <=> 2,3,4,5-Tetrahydrodipicolinate. 2,3,4,5-Tetrahydrodipicolinate + NAD+ + H2O <=> (2S,4S)-4-Hydroxy-2,3,4,5-tetrahydrodipicolinate + NADH + H+ (R04198, EC 1.17.1.8). Catalysed by 4-hydroxy-tetrahydrodipicolinate reductase: dapB (KU6B_43080). Alternatively: 2,3,4,5-Tetrahydrodipicolinate + NADP+ + H2O <=> (2S,4S)-4-Hydroxy-2,3,4,5-tetrahydrodipicolinate + NADPH + H+ (R04199, EC 1.17.1.8). Catalysed by 4-hydroxy-tetrahydrodipicolinate reductase: dapB.
5) 2,3,4,5-Tetrahydrodipicolinate <=> LL-2,6-Diaminoheptanedioate. Reaction R07613. No gene is listed for this step.
6) LL-2,6-Diaminoheptanedioate <=> meso-2,6-Diaminoheptanedioate (R02735, EC 5.1.1.7). Catalysed by diaminopimelate epimerase: dapF (KU6B_04020).
7) meso-2,6-Diaminoheptanedioate <=> L-Lysine. meso-2,6-Diaminoheptanedioate <=> L-Lysine + CO2 (R00451, EC 4.1.1.20). Catalysed by diaminopimelate decarboxylase: lysA (KU6B_00760).

Ubiquinone biosynthesis, prokaryotes, chorismate (+ polyprenyl-PP) => ubiquinol (module M00117, partly present)
1) Chorismate <=> 4-Hydroxybenzoate. Reaction R01302. No gene is listed for this step.
2) 4-Hydroxybenzoate + all-trans-Polyprenyl diphosphate <=> 4-Hydroxy-3-polyprenylbenzoate. all-trans-Polyprenyl diphosphate + 4-Hydroxybenzoate <=> 4-Hydroxy-3-polyprenylbenzoate + Diphosphate (R05000, EC 2.5.1.39). Catalysed by 4-hydroxybenzoate polyprenyltransferase: ubiA (KU6B_42870).
3) 4-Hydroxy-3-polyprenylbenzoate <=> 2-Polyprenylphenol. 2-Polyprenylphenol + CO2 <=> 4-Hydroxy-3-polyprenylbenzoate (R04985, EC 4.1.1.98). Catalysed by flavin prenyltransferase: ubiX (KU6B_09800).
4) 2-Polyprenylphenol <=> 2-Polyprenyl-6-hydroxyphenol. Reaction R08768. No gene is listed for this step.
5) 2-Polyprenyl-6-hydroxyphenol <=> 2-Polyprenyl-6-methoxyphenol. 2-Polyprenyl-6-hydroxyphenol + S-Adenosyl-L-methionine <=> 2-Polyprenyl-6-methoxyphenol + S-Adenosyl-L-homocysteine (R08769, EC 2.1.1.222). Catalysed by 2-polyprenyl-6-hydroxyphenyl methylase / 3-demethylubiquinone-9 3-methyltransferase: ubiG (KU6B_54290).
6) 2-Polyprenyl-6-methoxyphenol <=> 2-Methoxy-6-all-trans-polyprenyl-1,4-benzoquinol. 2-Polyprenyl-6-methoxyphenol + Oxygen <=> 2-Methoxy-6-all-trans-polyprenyl-1,4-benzoquinol + H2O (R12658, EC 1.14.13.-). Catalysed by 2-octaprenyl-6-methoxyphenol hydroxylase: KU6B_08520.
7) 2-Methoxy-6-all-trans-polyprenyl-1,4-benzoquinol <=> 5-Methoxy-2-methyl-3-(all-trans-polyprenyl)benzene-1,4-diol. S-Adenosyl-L-methionine + 2-Methoxy-6-all-trans-polyprenyl-1,4-benzoquinol <=> S-Adenosyl-L-homocysteine + 5-Methoxy-2-methyl-3-(all-trans-polyprenyl)benzene-1,4-diol (R09737, EC 2.1.1.201). Catalysed by demethylmenaquinone methyltransferase / 2-methoxy-6-polyprenyl-1,4-benzoquinol methylase: ubiE (KU6B_55280).
8) 5-Methoxy-2-methyl-3-(all-trans-polyprenyl)benzene-1,4-diol <=> 3-Demethylubiquinol. Reaction R12067. No gene is listed for this step.
9) 3-Demethylubiquinol <=> Ubiquinol. S-Adenosyl-L-methionine + 3-Demethylubiquinol <=> S-Adenosyl-L-homocysteine + Ubiquinol (R12657, EC 2.1.1.64). Catalysed by 2-polyprenyl-6-hydroxyphenyl methylase / 3-demethylubiquinone-9 3-methyltransferase: ubiG.

Siroheme biosynthesis, glutamyl-tRNA => siroheme (module M00846, partly present)
1) L-Glutamyl-tRNA(Glu) <=> (S)-4-Amino-5-oxopentanoate. Reaction R04109. No gene is listed for this step.
2) (S)-4-Amino-5-oxopentanoate <=> 5-Aminolevulinate. Reaction R02272. No gene is listed for this step.
3) 5-Aminolevulinate <=> Porphobilinogen. Reaction R00036 (hemB), as in step 4 of module M00121.
4) Porphobilinogen <=> Hydroxymethylbilane. Reaction R00084 (hemC), as in step 5 of module M00121.
5) Hydroxymethylbilane <=> Uroporphyrinogen III. Reaction R03165 (KU6B_53940), as in step 6 of module M00121.
6) Uroporphyrinogen III <=> Precorrin 2. 2 S-Adenosyl-L-methionine + Uroporphyrinogen III <=> 2 S-Adenosyl-L-homocysteine + Precorrin 2 (R03194, EC 2.1.1.107). Catalysed by uroporphyrin-III C-methyltransferase / precorrin-2 dehydrogenase / sirohydrochlorin ferrochelatase: KU6B_04740, KU6B_24330; uroporphyrin-III C-methyltransferase: cobA (KU6B_33010).
7) Precorrin 2 <=> Sirohydrochlorin. Precorrin 2 + NAD+ <=> Sirohydrochlorin + NADH + H+ (R03947, EC 1.3.1.76). Catalysed by uroporphyrin-III C-methyltransferase / precorrin-2 dehydrogenase / sirohydrochlorin ferrochelatase: KU6B_04740, KU6B_24330.
8) Sirohydrochlorin <=> Siroheme. Siroheme + 2 H+ <=> Fe2+ + Sirohydrochlorin (R02864, EC 4.99.1.4). Catalysed by uroporphyrin-III C-methyltransferase / precorrin-2 dehydrogenase / sirohydrochlorin ferrochelatase: KU6B_04740, KU6B_24330.

Glyoxylate cycle (module M00012, partly present)
1) Acetyl-CoA + Oxaloacetate <=> Citrate. Citrate + CoA <=> Acetyl-CoA + H2O + Oxaloacetate (R00351, EC 2.3.3.1). Catalysed by citrate synthase: gltA (KU6B_31390).
2) Citrate <=> cis-Aconitate. Citrate <=> cis-Aconitate + H2O (R01325, EC 4.2.1.3). Catalysed by aconitate hydratase: KU6B_20160.
3) cis-Aconitate <=> Isocitrate. Isocitrate <=> cis-Aconitate + H2O (R01900, EC 4.2.1.3). Catalysed by aconitate hydratase: KU6B_20160.
4) Isocitrate <=> Glyoxylate. Reaction R00479. No gene is listed for this step.
5) Acetyl-CoA + Glyoxylate <=> (S)-Malate. (S)-Malate + CoA <=> Acetyl-CoA + H2O + Glyoxylate (R00472, EC 2.3.3.9). Catalysed by malate synthase: glcB (KU6B_32640).
6) (S)-Malate <=> Oxaloacetate. (S)-Malate + NAD+ <=> Oxaloacetate + NADH + H+ (R00342, EC 1.1.1.37). Catalysed by malate dehydrogenase: mdh (KU6B_41870).

Threonine biosynthesis, aspartate => homoserine => threonine (module M00018, partly present)
1) L-Aspartate <=> 4-Phospho-L-aspartate. Reaction R00480 (KU6B_22360, KU6B_38580, KU6B_38590), as in step 1 of module M00527.
2) 4-Phospho-L-aspartate <=> L-Aspartate 4-semialdehyde. Reaction R02291 (asd), as in step 2 of module M00527.
3) L-Aspartate 4-semialdehyde <=> L-Homoserine. L-Homoserine + NAD+ <=> L-Aspartate 4-semialdehyde + NADH + H+ (R01773, EC 1.1.1.3). Catalysed by homoserine dehydrogenase: KU6B_15370. Alternatively: L-Homoserine + NADP+ <=> L-Aspartate 4-semialdehyde + NADPH + H+ (R01775, EC 1.1.1.3). Catalysed by homoserine dehydrogenase: KU6B_15370.
4) L-Homoserine <=> O-Phospho-L-homoserine. Reaction R01771. No gene is listed for this step.
5) O-Phospho-L-homoserine <=> L-Threonine. O-Phospho-L-homoserine + H2O <=> L-Threonine + Orthophosphate (R01466, EC 4.2.3.1). Catalysed by threonine synthase: thrC (KU6B_38910).
